Alanine and aspartate metabolism in Bacteroides vulgatus ERR1022458
Subsystem of AGORA2 Bacteroides vulgatus ERR1022458, a genome-scale metabolic model of Bacteroides vulgatus ERR1022458, version 2.01. It holds 10 reactions and 13 genes.

1. Alanine dehydrogenase (EC 1.4.1.1)
   L-alanine + H2O + NAD+ ⇌ H+ + NADH + Ammonium + Pyruvate  (cytosol)
   Genes: ERR1022458.contigs.RAST.CDS.1779

2. Alanine Racemase, EC 5.1.1.1
   L-alanine ⇌ D-alanine  (cytosol)
   Genes: ERR1022458.contigs.RAST.CDS.1928

3. D-alanine--D-alanine ligase (EC 6.3.2.4)
   2 D-alanine + ATP → ADP + D-Alanyl-D-alanine + H+ + phosphate  (cytosol)

4. Argininosuccinate Lyase, EC 4.3.2.1
   N(omega)-(L-Arginino)succinate ⇌ L-arginine + Fumarate  (cytosol)
   Genes: ERR1022458.contigs.RAST.CDS.3090

5. Argininosuccinate Synthase, EC 6.3.4.5
   L-aspartate + ATP + L-citrulline → AMP + N(omega)-(L-Arginino)succinate + H+ + Diphosphate  (cytosol)
   Genes: ERR1022458.contigs.RAST.CDS.3404

6. Asparagine Synthase (Glutamine-Hydrolysing), EC 6.3.5.4
   L-aspartate + ATP + L-glutamine + H2O → AMP + L-asparagine + L-glutamate + H+ + Diphosphate  (cytosol)
   Genes: ERR1022458.contigs.RAST.CDS.2275

7. L-Asparagine Amidohydrolase / Cyanoamino Acid Metabolism / Nitrogen Metabolism Ec:3.5.1.1 Ec:3.5.1.38
   L-asparagine + H2O → L-aspartate + Ammonium  (cytosol)
   Genes: ERR1022458.contigs.RAST.CDS.4252

8. asparagine synthetase, EC 6.3.1.1
   L-aspartate + ATP + Ammonium → AMP + L-asparagine + H+ + Diphosphate  (cytosol)
   Genes: ERR1022458.contigs.RAST.CDS.4033

9. L-aspartase, EC 4.3.1.1
   L-aspartate → Fumarate + Ammonium  (cytosol)
   Genes: ERR1022458.contigs.RAST.CDS.3921

10. Aspartate Transaminase, EC 2.6.1.1
   2-Oxoglutarate + L-aspartate ⇌ L-glutamate + Oxaloacetate  (cytosol)
   Genes: ERR1022458.contigs.RAST.CDS.1475 or ERR1022458.contigs.RAST.CDS.1347 or ERR1022458.contigs.RAST.CDS.4313 or ERR1022458.contigs.RAST.CDS.3935 or ERR1022458.contigs.RAST.CDS.3133

Genes: ERR1022458.contigs.RAST.CDS.1779, ERR1022458.contigs.RAST.CDS.1928, ERR1022458.contigs.RAST.CDS.3090, ERR1022458.contigs.RAST.CDS.3404, ERR1022458.contigs.RAST.CDS.2275, ERR1022458.contigs.RAST.CDS.4033, ERR1022458.contigs.RAST.CDS.3921, ERR1022458.contigs.RAST.CDS.1475, ERR1022458.contigs.RAST.CDS.1347, ERR1022458.contigs.RAST.CDS.4313, ERR1022458.contigs.RAST.CDS.3935, ERR1022458.contigs.RAST.CDS.3133, ERR1022458.contigs.RAST.CDS.4252